Glycerol Metabolism IV (Glycerophosphoglycerol) (PW560607)

Organism: Escherichia coli str. K-12 substr. MG1655
Category: Metabolic
Propagated by homology from PW000917

Summary
Glycerol metabolism starts with glycerol is introduced into the cytoplasm through a glycerol channel GlpF Glycerol is then phosphorylated through an ATP mediated glycerol kinase resulting in a Glycerol 3-phosphate. This compound can also be obtained through glycerophosphoglycerol reacting with water through a glycerophosphoryl diester phosphodiesterase producing a benzyl alcohol, a hydrogen ion and a glycerol 3-phosphate or the campound can be introduced into the cytoplasm through a glycerol-3-phosphate:phosphate antiporter. Glycerol 3-phosphate is then metabolized into a dihydroxyacetone phosphate in both aerobic or anaerobic conditions. In anaerobic conditions the metabolism is done through the reaction of glycerol 3-phosphate with a menaquinone mediated by a glycerol-3-phosphate dehydrogenase protein complex. In aerobic conditions, the metabolism is done through the reaction of glycerol 3-phosphate with ubiquinone mediated by a glycerol-3-phosphate dehydrogenase [NAD(P]+]. Dihydroxyacetone phosphate is then introduced into the fructose metabolism by turning a dihydroxyacetone into an isomer through a triosephosphate isomerase resulting in a D-glyceraldehyde 3-phosphate which in turn reacts with a phosphate through a NAD dependent Glyceraldehyde 3-phosphate dehydrogenase resulting in a glyceric acid 1,3-biphosphate. This compound is desphosphorylated by a phosphoglycerate kinase resulting in a 3-phosphoglyceric acid.This compound in turn can either react with a 2,3-bisphosphoglycerate-independent phosphoglycerate mutase or a 2,3-bisphosphoglycerate-independent phosphoglycerate mutase resulting in a 2-phospho-D-glyceric acid. This compound interacts with an enolase resulting in a phosphoenolpyruvic acid and water. Phosphoenolpyruvic acid can react either through a AMP driven phosphoenoylpyruvate synthase or a ADP driven pyruvate kinase protein complex resulting in a pyruvic acid. Pyruvic acid reacts with CoA through a NAD driven pyruvate dehydrogenase complex resulting in a carbon dioxide and a Acetyl-CoA which gets incorporated into the TCA cycle pathway.